EMBL GEMs Tessaracoccus massiliensis SIT6: Methionine Metabolism
Organism: Tessaracoccus massiliensis SIT6
17 reactions and 15 genes.
The model file names no subsystems; reactions are grouped by the subsystem or pathway that their identifiers have in BiGG, VMH, KEGG or MetaCyc, so a group may be only a fragment of its pathway.

- Acetyl-CoA + L-Homoserine <-> CoA + O Acetyl L homoserine in the cytosol. Homoserine O trans acetylase (EC 2.3.1.31), encoded by WP_040284303.1 or (WP_040284305.1 and WP_040284306.1).
- Hydrogen sulfide + O Acetyl L homoserine -> Acetate + H+ + L-Homocysteine in the cytosol. O acetylhomoserine  thiol  lyase (EC 2.5.1.49), encoded by WP_040284303.1.
- S-Adenosyl-L-homocysteine + H2O <-> Adenosine + L-Homocysteine in the cytosol. Adenosylhomocysteinase (EC 3.3.1.1), encoded by WP_040282841.1.
- L-Homocysteine + L-Serine -> L-Cystathionine + H2O in the cytosol. Cystathionine beta synthase (EC 4.2.1.22), encoded by WP_052460216.1.
- L-Cystathionine + H2O -> L-Homocysteine + Ammonium + Pyruvate in the cytosol. Cystathionine b-lyase (EC 4.4.1.8), encoded by WP_040283569.1.
- S-Adenosyl-L-methionine + L-Homocysteine -> S-Adenosyl-L-homocysteine + H+ + L-Methionine in the cytosol. Homocysteine S-methyltransferase (EC 2.1.1.10), encoded by WP_074436902.1.
- S-Adenosyl-L-homocysteine + H2O -> Adenine + S-Ribosyl-L-homocysteine in the cytosol. S-adenosylhomocysteine nucleosidase (EC 3.2.2.9), encoded by WP_040283352.1.
- S-Adenosyl-L-methionine + Cytosine <-> S-Adenosyl-L-homocysteine + H+ + 5-Methylcytosine in the cytosol. Cytosine 5 methyltransferase (EC 2.1.1.37), no gene assigned.
- ATP + H2O + L-Methionine -> S-Adenosyl-L-methionine + Phosphate + Diphosphate in the cytosol. Methionine adenosyltransferase (EC 2.5.1.6), encoded by WP_040284286.1.
- Hydrogen peroxide + L-Methionine -> H2O + L-Methionine Sulfoxide in the cytosol. Methionine oxidation (spontaneous), spontaneous (no gene).
- L-Methionine Sulfoxide + Reduced thioredoxin -> H2O + L-Methionine + Oxidized thioredoxin in the cytosol. L-methionine-S-oxide reductase (EC 1.8.4.14), encoded by (WP_040283238.1 and WP_052459835.1) or (WP_040283832.1 and WP_052459835.1).
- Hydrogen peroxide + L-Methionine -> H2O + L-methionine-R-sulfoxide in the cytosol. Methionine oxidation 2 (spontaneous), spontaneous (no gene).
- L-methionine-R-sulfoxide + Reduced thioredoxin -> H2O + L-Methionine + Oxidized thioredoxin in the cytosol. L-methionine-R-sulfoxide reductase (EC 1.8.4.14), encoded by WP_040284338.1.
- 5-Methyltetrahydrofolate + L-Homocysteine -> H+ + L-Methionine + 5,6,7,8-Tetrahydrofolate in the cytosol. Methionine synthase (EC 2.1.1.13), encoded by WP_040284291.1.
- L-Homoserine + Succinyl-CoA -> CoA + O-Succinyl-L-homoserine in the cytosol. Homoserine O-succinyltransferase (EC 2.3.1.46), no gene assigned.
- L-Cysteine + O-Succinyl-L-homoserine -> L-Cystathionine + H+ + Succinate in the cytosol. O-succinylhomoserine lyase (L-cysteine) (EC 2.5.1.48), encoded by WP_040283267.1 or WP_040284303.1.
- Hydrogen sulfide + O-Succinyl-L-homoserine -> H+ + L-Homocysteine + Succinate in the cytosol. O-succinylhomoserine lyase (H2S) (EC 2.5.1.48), encoded by WP_040284303.1.